One subsystem of AGORA2 Escherichia coli DEC2B, a genome-scale metabolic model of Escherichia coli DEC2B, version 2.01: 31 reactions and 31 genes.

1. Glucosyltransferase IV, reversible, EC 2.4.1.-
   phosphate + Sucrose <-> D-Fructose + D-Glucose 1-phosphate  (cytosol)
   Genes: WP_000810472.1

2. 3-deoxy-D-manno-octulosonic-acid 8-phosphate synthease, reversible, EC 2.5.1.55
   D-Arabinose 5-phosphate + H2O + Phosphoenolpyruvate <-> 3-Deoxy-D-manno-octulosonate 8-phosphate + phosphate  (cytosol)
   Genes: BC68_RS16740

3. 3-deoxy-manno-octulosonate-8-phosphatase, EC 3.1.3.45
   H2O + 3-Deoxy-D-manno-octulosonate 8-phosphate -> 3-Deoxy-D-manno-2-octulosonate + phosphate  (cytosol)
   Genes: BC68_RS06355

4. 3-deoxy-manno-octulosonate cytidylyltransferase, EC 2.7.7.38
   CTP + 3-Deoxy-D-manno-2-octulosonate -> CMP-3-deoxy-D-manno-octulosonate + Diphosphate  (cytosol)
   Genes: (WP_000011611.1 or BC68_RS18365) or (WP_000922439.1 or BC68_RS22070)

5. 3-deoxy-D-manno-octulosonic acid transferase, EC 2.4.99.13
   CMP-3-deoxy-D-manno-octulosonate + KDO-lipid IV(A) <-> CMP + H+ + KDO(2)-lipid IV(A)  (cytosol)

6. Endotoxin Synthesis (lauroyl transferase), EC 2.3.1.-
   Dodecanoyl-ACP (n-C12:0ACP) + KDO(2)-lipid IV(A) -> acyl carrier protein + KDO(2)-lipid IV(A) with laurate  (cytosol)
   Genes: BC68_RS10550 or BC68_RS17660 or BC68_RS13665

7. Endotoxin Synthesis (myristoyl transferase), EC 2.3.1.-
   KDO(2)-lipid IV(A) with laurate + Myristoyl-ACP (n-C14:0ACP) -> acyl carrier protein + KDO(2)-lipid (A)  (cytosol)
   Genes: WP_001311881.1

8. heptosyltransferase I (LPS core synthesis), EC 2.4.1.-
   ADP-L-glycero-D-manno-heptose + KDO(2)-lipid (A) -> ADP + H+ + heptosyl-kdo2-lipidA  (cytosol)
   Genes: BC68_RS04425

9. heptosyltransferase II (LPS core synthesis), EC 2.4.1.-
   ADP-L-glycero-D-manno-heptose + heptosyl-kdo2-lipidA -> ADP + H+ + heptosyl-heptosyl-kdo2-lipidA  (cytosol)
   Genes: BC68_RS04430

10. LPS heptose kinase I (LPS core synthesis), EC 2.7.1.166
   ATP + heptosyl-heptosyl-kdo2-lipidA -> ADP + H+ + phospho-heptosyl-heptosyl-kdo2-lipidA  (cytosol)
   Genes: BC68_RS04385

11. heptosyltransferase III (LPS core synthesis), EC 2.4.1.-
   ADP-L-glycero-D-manno-heptose + phospho-heptosyl-heptosyl-kdo2-lipidA -> ADP + H+ + heptosyl-phospho-heptosyl-heptosyl-kdo2-lipidA  (cytosol)
   Genes: BC68_RS04375

12. LPS heptose kinase II (LPS core synthesis), EC 2.7.1.167
   ATP + heptosyl-phospho-heptosyl-heptosyl-kdo2-lipidA -> ADP + H+ + phospho-heptosyl-phospho-heptosyl-heptosyl-kdo2-lipidA  (cytosol)
   Genes: BC68_RS04405

13. 3-deoxy-D-manno-octulosonic acid transferase III (LPS core biosynthesis), EC 2.4.99.12
   CMP-3-deoxy-D-manno-octulosonate + phospho-heptosyl-phospho-heptosyl-heptosyl-kdo2-lipidA -> CMP + H+ + kdo-phospho-heptosyl-phospho-heptosyl-heptosyl-kdo2-lipidA  (cytosol)

14. rhamnosyltransferase I (LPS core biosynthesis), EC 2.4.1.-
   dTDP-L-rhamnose + kdo-phospho-heptosyl-phospho-heptosyl-heptosyl-kdo2-lipidA -> dTDP + H+ + inner core oligosaccharide lipid A (E coli)  (cytosol)

15. glucosyltransferase I (LPS core synthesis), EC 2.4.1.-
   inner core oligosaccharide lipid A (E coli) + UDPglucose -> glucosyl-inner core oligosaccharide lipid A + H+ + UDP  (cytosol)
   Genes: BC68_RS04380

16. galactosyltransferase I (LPS core synthesis), EC 2.4.1.-
   glucosyl-inner core oligosaccharide lipid A + UDPglucose -> galactosyl-glucosyl-inner core oligosaccharide lipid A + H+ + UDP  (cytosol)
   Genes: BC68_RS04395

17. glucosyltransferase II (LPS core synthesis), EC 2.4.1.-
   galactosyl-glucosyl-inner core oligosaccharide lipid A + UDPglucose -> glucosyl-galactosyl-glucosyl-inner core oligosaccharide lipid A + H+ + UDP  (cytosol)

18. glucosyltransferase III (LPS core synthesis), EC 2.4.1.-
   glucosyl-galactosyl-glucosyl-inner core oligosaccharide lipid A + UDPglucose -> glucosyl-glucosyl-galactosyl-glucosyl-inner core oligosaccharide lipid A + H+ + UDP  (cytosol)

19. heptosyltransferase IV (LPS core synthesis), EC 2.4.1.56
   ADP-L-glycero-D-manno-heptose + glucosyl-glucosyl-galactosyl-glucosyl-inner core oligosaccharide lipid A -> ADP + core oligosaccharide lipid A + H+  (cytosol)
   Genes: BC68_RS04415

20. 3-deoxy-D-manno-octulosonic acid transferase, EC 2.4.99.12
   CMP-3-deoxy-D-manno-octulosonate + 2,3,23-Tetrakis(beta-hydroxymyristoyl)-D-glucosaminyl-1,6-beta-D-glucosamine 1,4-bisphosphate -> CMP + H+ + KDO-lipid IV(A)  (cytosol)

21. sedoheptulose 7-phosphate isomerase (reversible), EC 5.3.1.-
   Sedoheptulose 7-phosphate <-> D-Glycero-D-manno-heptose 7-phosphate  (cytosol)

22. D-glycero-D-manno-heptose 7-phosphate kinase, EC 2.7.1.167, 2.7.7.70
   ATP + D-Glycero-D-manno-heptose 7-phosphate -> ADP + D-Glycero-D-manno-heptose 1,7-bisphosphate + H+  (cytosol)

23. D-glycero-D-manno-heptose 1,7-bisphosphate phosphatase, EC 3.1.3.82, 3.1.3.83
   D-Glycero-D-manno-heptose 1,7-bisphosphate + H2O -> D-Glycero-D-manno-heptose 1-phosphate + phosphate  (cytosol)
   Genes: BC68_RS21930 or WP_001298457.1

24. D-glycero-D-manno-hepose 1-phosphate adenyltransferase, EC 2.7.1.167, 2.7.7.70
   ATP + D-Glycero-D-manno-heptose 1-phosphate + H+ -> ADP-D-glycero-D-manno-heptose + Diphosphate  (cytosol)

25. ADP-D-glycero-D-manno-heptose epimerase, EC 5.1.3.20
   ADP-D-glycero-D-manno-heptose -> ADP-L-glycero-D-manno-heptose  (cytosol)
   Genes: BC68_RS04435 or WP_001339507.1

26. dTDP-4-dehydrorhamnose reductase, reversible, EC 1.1.1.133
   dTDP-4-dehydro-6-deoxy-L-mannose(2-) + H+ + NADPH <-> dTDP-L-rhamnose + NADP+  (cytosol)

27. UDP-3-O-acetylglucosamine deacetylase, EC 3.5.1.108
   H2O + UDP-3-O-(3-hydroxytetradecanoyl)-N-acetylglucosamine -> Acetate + UDP-3-O-(3-hydroxytetradecanoyl)-D-glucosamine  (cytosol)
   Genes: BC68_RS22445 or WP_000595482.1

28. UDP-3-O-(3-hydroxymyristoyl)glucosamine acyltransferase, EC 2.3.1.191
   (R)-3-Hydroxytetradecanoyl-[acyl-carrier protein] + UDP-3-O-(3-hydroxytetradecanoyl)-D-glucosamine -> acyl carrier protein + H+ + UDP-2,3-bis(3-hydroxytetradecanoyl)glucosamine  (cytosol)
   Genes: BC68_RS22050

29. Lipid A disaccaride synthase, EC 2.4.1.182
   2,3-Bis(3-hydroxytetradecanoyl)-beta-D-glucosaminyl 1-phosphate + UDP-2,3-bis(3-hydroxytetradecanoyl)glucosamine -> H+ + Lipid A Disaccharide + UDP  (cytosol)
   Genes: WP_000139674.1 or BC68_RS22035

30. Tetraacyldisaccharide 4kinase, EC 2.7.1.130
   ATP + Lipid A Disaccharide -> ADP + H+ + 2,3,23-Tetrakis(beta-hydroxymyristoyl)-D-glucosaminyl-1,6-beta-D-glucosamine 1,4-bisphosphate  (cytosol)
   Genes: WP_000570553.1 or BC68_RS18380

31. UDP-sugar hydrolase, EC 3.6.1.45
   H2O + UDP-2,3-bis(3-hydroxytetradecanoyl)glucosamine -> 2 H+ + 2,3-Bis(3-hydroxytetradecanoyl)-beta-D-glucosaminyl 1-phosphate + UMP  (cytosol)
   Genes: BC68_RS20565

Subsystem: Lipopolysaccharide biosynthesis